Path2Models BMID000000142793: Glyoxylate and dicarboxylate metabolism
Organism: Propionibacterium acnes C1
16 reactions and 20 genes.
The model assigns no subsystems; reactions are grouped by the KEGG pathway of their KEGG reaction, so a group may be only a fragment of its pathway. Arrows are two-way because the pipeline did not curate directions.

1. isocitrate hydro-lyase (cis-aconitate-forming) (MNXR30609_i), EC 4.2.1.3
   H2O + cis-aconitate(3-) <=> isocitrate(3-)  (intracellular)
   Genes: PAC1_05565

2. citrate hydro-lyase (cis-aconitate-forming) (MNXR443_i), EC 4.2.1.3, 4.2.1.4
   H2O + cis-aconitate(3-) <=> citrate  (intracellular)
   Genes: PAC1_05565

3. acetyl-CoA:oxaloacetate C-acetyltransferase (thioester-hydrolysing) (MNXR1298_i), EC 2.3.3.1, 2.3.3.3, 4.1.3.7
   H2O + acetyl-CoA(4-) + oxaloacetate <=> H(+) + CoA + citrate  (intracellular)
   Genes: PAC1_07460 or PAC1_11590 or PAC1_09810

4. L-Glutamate:ammonia ligase (ADP-forming) (MNXR32767_i), EC 6.3.1.2
   H(+) + L-glutamine zwitterion + ADP + phosphate <=> NH4(+) + ATP + L-glutamate  (intracellular)
   Genes: PAC1_03450 or PAC1_03485

5. glycine synthase (MNXR2758_i), EC 1.4.4.2, 1.8.1.4, 2.1.2.10
   glycine + (6S)-5,6,7,8-tetrahydrofolate + NAD(+) <=> NADH(2-) + CO(2) + NH4(+) + (6R)-5,10-methylenetetrahydrofolate  (intracellular)
   Genes: PAC1_04015 or PAC1_05670 or PAC1_04020

6. 5,10-Methylenetetrahydrofolate:glycine hydroxymethyltransferase (MNXR2619_i), EC 2.1.2.1
   (6R)-5,10-methylenetetrahydrofolate + H2O + glycine <=> L-serine + (6S)-5,6,7,8-tetrahydrofolate  (intracellular)
   Genes: PAC1_01890 or PAC1_04020

7. L-Serine:glyoxylate aminotransferase (MNXR5465_i), EC 2.6.1.45
   L-serine + glyoxylate <=> glycine + 3-hydroxypyruvate  (intracellular)
   Genes: PAC1_01890

8. 10-Formyltetrahydrofolate amidohydrolase (MNXR2317_i), EC 3.5.1.10
   H2O + 10-formyltetrahydrofolate(2-) <=> H(+) + formate + (6S)-5,6,7,8-tetrahydrofolate  (intracellular)
   Genes: PAC1_08945

9. (S)-malate:NAD+ oxidoreductase (MNXR3464_i), EC 1.1.1.299, 1.1.1.37, 1.1.1.38
   H(+) + NADH(2-) + oxaloacetate <=> NAD(+) + (S)-malate  (intracellular)
   Genes: PAC1_08950

10. ATP:(R)-glycerate 3-phosphotransferase (MNXR2756_i), EC 2.7.1.31
   H(+) + 3-phospho-D-glycerate + ADP <=> D-glycerate + ATP  (intracellular)
   Genes: PAC1_11720

11. (R)-Methylmalonyl-CoA CoA-carbonylmutase (MNXR3604_i), EC 5.4.99.2
   succinyl-CoA(5-) <=> (R)-methylmalonyl-CoA(5-)  (intracellular)
   Genes: PAC1_03100 or PAC1_03105

12. Methylmalonyl-CoA epimerase (MNXR3601_i), EC 5.1.99.1
   (R)-methylmalonyl-CoA(5-) <=> (S)-methylmalonyl-CoA(5-)  (intracellular)
   Genes: PAC1_05785

13. Propanoyl-CoA:carbon-dioxide ligase (ADP-forming) (MNXR4384_i), EC 6.4.1.3
   H(+) + (S)-methylmalonyl-CoA(5-) + ADP + phosphate <=> ATP + bicarbonate + propionyl-CoA(4-)  (intracellular)
   Genes: PAC1_08780

14. 4-hydroxy-2-oxoglutarate glyoxylate-lyase (pyruvate-forming) (MNXR1487_i), EC 4.1.1.3, 4.1.2.14, 4.1.3.16
   pyruvate + glyoxylate <=> 4-hydroxy-2-oxoglutarate(2-)  (intracellular)
   Genes: PAC1_01900 or PAC1_10855

15. hydrogen-peroxide:hydrogen-peroxide oxidoreductase (MNXR1045_i), EC 1.11.1.21, 1.11.1.6
   2 H2O + dioxygen <=> 2 hydrogen peroxide  (intracellular)
   Genes: PAC1_00500

16. (2S)-ethylmalonyl-CoA epimerase (MNXR61288_i), EC 5.1.99.1
   (2S)-ethylmalonyl-CoA <=> (S)-ethylmalonyl-CoA  (intracellular)
   Genes: PAC1_05785